Lactobacillus johnsonii strain BS15 (Tjmoutinho/Lactobacillus): Reactions with no subsystem (part 1 of 2)
Organism: Lactobacillus johnsonii
248 reactions and 198 genes.

1. N-Acyl-L-aspartate amidohydrolase, EC 3.5.1.15
   H2O + N-Acyl-L-aspartate <-> L-Aspartate + Carboxylic acid  (cytosol)
   Genes: 33959_._180_._peg_._250

2. aminopeptidase, EC 3.4.13.18
   H2O + gly-asp-L <-> Glycine + L-Aspartate  (cytosol)
   Genes: 33959_._180_._peg_._2003 or 33959_._180_._peg_._2049

3. Gly-Phe aminopeptidase, EC 3.4.11.2
   H2O + Gly-Phe <-> Glycine + L-Phenylalanine  (cytosol)
   Genes: 33959_._180_._peg_._2003 or 33959_._180_._peg_._2049

4. aminopeptidase, EC 3.4.13.18
   H2O + L-alanylglycine <-> Glycine + L-Alanine  (cytosol)
   Genes: 33959_._180_._peg_._2003 or 33959_._180_._peg_._2049

5. Gly-Try aminopeptidase, EC 3.4.11.2
   H2O + Gly-Tyr <-> Glycine + L-Tyrosine  (cytosol)
   Genes: 33959_._180_._peg_._2003 or 33959_._180_._peg_._2049

6. aminopeptidase, EC 3.4.13.18
   H2O + Gly-Gln <-> Glycine + L-Glutamine  (cytosol)
   Genes: 33959_._180_._peg_._2003 or 33959_._180_._peg_._2049

7. Gly-Cys aminopeptidase, EC 3.4.11.2
   H2O + Gly-Cys <-> Glycine + L-Cysteine  (cytosol)
   Genes: 33959_._180_._peg_._2003 or 33959_._180_._peg_._2049

8. methionyl aminopeptidase
   H2O + gly-glu-L <-> L-Glutamate + Glycine  (cytosol)
   Genes: 33959_._180_._peg_._2003 or 33959_._180_._peg_._2049

9. 10-Formyltetrahydrofolate:L-glutamate ligase (ADP-forming), EC 6.3.2.12, 6.3.2.17
   ATP + L-Glutamate + 10-Formyltetrahydrofolate -> ADP + Phosphate + H+ + 10-Formyl-THF-L-glutamate  (cytosol)
   Genes: 33959_._180_._peg_._617 and 33959_._180_._peg_._617

10. methionyl aminopeptidase
   H2O + ala-L-glu-L <-> L-Glutamate + L-Alanine  (cytosol)
   Genes: 33959_._180_._peg_._2003 or 33959_._180_._peg_._2049

11. 4-Hydroxy-L-glutamate:2-oxoglutarate aminotransferase, EC 2.6.1.23
   2-Oxoglutarate + 4-Hydroxy-L-glutamate <-> L-Glutamate + 4-Hydroxy-2-oxoglutarate  (cytosol)
   Genes: 33959_._180_._peg_._665 or 33959_._180_._peg_._666

12. ATP:L-glutamate 1-phosphotransferase, EC 2.7.2.13
   ATP + L-Glutamate + H+ <-> ADP + L-Glutamyl 1-phosphate  (cytosol)
   Genes: 33959_._180_._peg_._710

13. GramPositiveBiomass auto biomass
   41.2914 ATP + 0.00793966 NAD + 0.00793966 NADP + 0.00793966 CoA + 0.00793966 FAD + 0.00793966 Pyridoxal phosphate + 0.00793966 S-Adenosyl-L-methionine + 0.261005 L-Glutamate + 0.00793966 Heme + 0.00793966 Mn2+ + 0.409331 Glycine + 0.00793966 Zn2+ + 0.267561 L-Alanine + 0.0424026 GTP + 0.323695 L-Lysine + 0.148326 L-Aspartate + 0.00793966 GSH + 0.00793966 Sulfate + 0.193398 L-Arginine + 0.0261242 CTP + 0.261005 L-Glutamine + 0.216753 L-Serine + 0.00793966 TPP + 0.00793966 Cu2+ + 0.113498 L-Methionine + 0.0282247 UTP + 0.00793966 Ca2+ + 0.0544956 L-Tryptophan + 0.176189 L-Phenylalanine + 41.257 H+ + 0.11104 L-Tyrosine + 0.056954 L-Cysteine + 0.00793966 Tetrahydrofolate + 0.00793966 Cl- + 0.34746 L-Leucine + 0.0175134 dATP + 0.00793966 Putrescine + 0.0819482 L-Histidine + 0.161028 L-Proline + 0.148326 L-Asparagine + 0.00793966 Co2+ + 0.307716 L-Valine + 0.186842 L-Threonine + 0.00793966 Calomide + 0.00793966 10-Formyltetrahydrofolate + 0.00793966 K+ + 0.00793966 Riboflavin + 0.00936415 dGTP + 0.00793966 Mg + 0.00793966 Spermidine + 0.270429 L-Isoleucine + 0.00793966 5-Methyltetrahydrofolate + 0.00936415 dCTP + 0.0175134 TTP + 0.00793966 Siroheme + 0.00180606 Bactoprenyl diphosphate + 0.00793966 Fe2+ + 0.00793966 fe3 + 0.00180606 tcam + 0.00793966 ACP + 0.00793966 2-Demethylmenaquinone 8 + 0.00793966 Menaquinone 8 + 0.00858713 phosphatidylethanolamine dioctadecanoyl + 0.00858713 Phosphatidylglycerol dioctadecanoyl + 0.00793966 Ubiquinone-8 + 0.00180606 Peptidoglycan polymer (n subunits) + 0.00180606 glycerol teichoic acid (n=45), linked, unsubstituted + 0.00180606 glycerol teichoic acid (n=45), linked, D-ala substituted + 0.00180606 glycerol teichoic acid (n=45), linked, glucose substituted + 0.00858713 Diisoheptadecanoylphosphatidylethanolamine + 0.00858713 Dianteisoheptadecanoylphosphatidylethanolamine + 0.00858713 Diisoheptadecanoylphosphatidylglycerol + 0.00858713 Dianteisoheptadecanoylphosphatidylglycerol + 0.00180606 Stearoyllipoteichoic acid (n=24), linked, unsubstituted + 0.00180606 Isoheptadecanoyllipoteichoic acid (n=24), linked, unsubstituted + 0.00180606 Anteisoheptadecanoyllipoteichoic acid (n=24), linked, unsubstituted + 0.00180606 Stearoyllipoteichoic acid (n=24), linked, glucose substituted + 0.00180606 Isoheptadecanoyllipoteichoic acid (n=24), linked, glucose substituted + 0.00180606 Anteisoheptadecanoyllipoteichoic acid (n=24), linked, glucose substituted + 0.00180606 Stearoyllipoteichoic acid (n=24), linked, N-acetyl-D-glucosamine + 0.00180606 Isoheptadecanoyllipoteichoic acid (n=24), linked, N-acetyl-D-glucosamine + 0.00180606 Anteisoheptadecanoyllipoteichoic acid (n=24), linked, N-acetyl-D-glucosamine + 0.00180606 Stearoyllipoteichoic acid (n=24), linked, D-alanine substituted + 0.00180606 Isoheptadecanoyllipoteichoic acid (n=24), linked, D-alanine substituted + 0.00180606 Anteisoheptadecanoyllipoteichoic acid (n=24), linked, D-alanine substituted + 0.00858713 Stearoylcardiolipin (B. subtilis) + 0.00858713 Isoheptadecanoylcardiolipin (B. subtilis) + 0.00858713 Anteisoheptadecanoylcardiolipin (B. subtilis) + Protein biosynthesis + DNA replication + RNA transcription -> 45.354 H2O + 41.257 ADP + 41.2491 Phosphate + 0.184901 PPi + 0.00793966 Dimethylbenzimidazole + 0.00793966 Cobinamide + Biomass + 0.00793966 apo-ACP + 0.00722423 Peptidoglycan polymer (n-1 subunits)  (cytosol)

14. Peptidoglycan subunit synthesis
   Undecaprenyl-diphospho-N-acetylmuramoyl--N-acetylglucosamine-L-ala-D-glu-meso-2-6-diaminopimeloyl-D-ala-D-ala + Peptidoglycan polymer (n-1 subunits) <-> Bactoprenyl diphosphate + Peptidoglycan polymer (n subunits)  (cytosol)
   Genes: 33959_._180_._peg_._1835 or 33959_._180_._peg_._318 or 33959_._180_._peg_._842

15. Teichoic acid (unsubstituted) export, EC 3.6.3.40
   Prenol-45n teichoic acid + Peptidoglycan polymer (n-1 subunits) -> H+ + Undecaprenylphosphate + glycerol teichoic acid (n=45), linked, unsubstituted  (cytosol)

16. Teichoic acid (D-alanine substituted) export, EC 3.6.3.40
   Prenol-45n teichoic acid-alanine substituted + Peptidoglycan polymer (n-1 subunits) -> H+ + Undecaprenylphosphate + glycerol teichoic acid (n=45), linked, D-ala substituted  (cytosol)

17. Teichoic acid (glucose substituted) export, EC 3.6.3.40
   Prenol-45n teichoic acid-glucose substituted + Peptidoglycan polymer (n-1 subunits) -> H+ + Undecaprenylphosphate + glycerol teichoic acid (n=45), linked, glucose substituted  (cytosol)

18. methionyl aminopeptidase
   H2O + ala-L-Thr-L <-> L-Alanine + L-Threonine  (cytosol)
   Genes: 33959_._180_._peg_._2003 or 33959_._180_._peg_._2049

19. aminopeptidase, EC 3.4.13.18
   H2O + Ala-Gln <-> L-Alanine + L-Glutamine  (cytosol)
   Genes: 33959_._180_._peg_._2003 or 33959_._180_._peg_._2049

20. aminopeptidase, EC 3.4.13.18
   H2O + ala-L-asp-L <-> L-Alanine + L-Aspartate  (cytosol)
   Genes: 33959_._180_._peg_._2003 or 33959_._180_._peg_._2049

21. aminopeptidase, EC 3.4.13.18
   H2O + Ala-His <-> L-Alanine + L-Histidine  (cytosol)
   Genes: 33959_._180_._peg_._2003 or 33959_._180_._peg_._2049

22. methionyl aminopeptidase
   H2O + H+ + met-L-ala-L <-> L-Alanine + L-Methionine  (cytosol)
   Genes: 33959_._180_._peg_._2003 or 33959_._180_._peg_._2049

23. aminopeptidase, EC 3.4.13.18
   H2O + Gly-Met <-> Glycine + L-Methionine  (cytosol)
   Genes: 33959_._180_._peg_._2003 or 33959_._180_._peg_._2049

24. Gly-Leu aminopeptidase, EC 3.4.11.2
   H2O + Gly-Leu <-> Glycine + L-Leucine  (cytosol)
   Genes: 33959_._180_._peg_._2003 or 33959_._180_._peg_._2049

25. Glycodeoxycholate amidohydrolase, EC 3.5.1.24
   H2O + Glycodeoxycholate <-> Glycine + Deoxycholate  (cytosol)
   Genes: 33959_._180_._peg_._900

26. methionyl aminopeptidase
   H2O + gly-asn-L <-> Glycine + L-Asparagine  (cytosol)
   Genes: 33959_._180_._peg_._2003 or 33959_._180_._peg_._2049

27. Taurodeoxycholate amidohydrolase, EC 3.5.1.24
   H2O + Taurodeoxycholate <-> Taurine + Deoxycholate  (cytosol)
   Genes: 33959_._180_._peg_._900

28. thiazole phosphate synthesis
   ATP + L-Tyrosine + L-Cysteine + 1-deoxy-D-xylulose5-phosphate -> H2O + CO2 + PPi + AMP + L-Alanine + 2 H+ + 4-Methyl-5--2-phosphoethyl-thiazole + 4-Hydroxy-benzylalcohol  (cytosol)
   Genes: 33959_._180_._peg_._590

29. O-Acylcarnitine acylhydrolase, EC 3.1.1.28
   H2O + O-Acylcarnitine <-> Carboxylic acid + H+ + Carnitine  (cytosol)
   Genes: 33959_._180_._peg_._752

30. rxn07056, EC 3.5.1.1, 3.5.1.12, 3.5.1.19
   H2O + Amide <-> NH3 + Carboxylic acid  (cytosol)
   Genes: 33959_._180_._peg_._1364 or 33959_._180_._peg_._169 or 33959_._180_._peg_._402

31. isohexadecanoyl-lipoteichoic acid synthesis (n=24), linked, unsubstituted, EC 2.7.8.12
   24 CDPglycerol + Diglucosyl-1,2 diisohexadecanoylglycerol <-> 24 CMP + 24 H+ + Isohexadecanoyllipoteichoic acid (n=24), linked, unsubstituted  (cytosol)
   Genes: 33959_._180_._peg_._905

32. isohexadecanoyl-lipoteichoic acid synthesis (n=24), unlinked, D-alanine substituted
   24 ATP + 24 D-Alanine + Isohexadecanoyllipoteichoic acid (n=24), linked, unsubstituted -> 24 PPi + 24 AMP + 48 H+ + Isohexadecanoyllipoteichoic acid (n=24), linked, D-alanine substituted  (cytosol)
   Genes: 33959_._180_._peg_._1194

33. isohexadecanoyl-lipoteichoic acid synthesis (n=24), linked, glucose substituted, EC 2.4.1.52
   24 UDP-glucose + Isohexadecanoyllipoteichoic acid (n=24), linked, unsubstituted <-> 24 UDP + Isohexadecanoyllipoteichoic acid (n=24), linked, glucose substituted  (cytosol)
   Genes: 33959_._180_._peg_._911

34. DNA replication
   -> DNA replication  (cytosol)
   Genes: (33959_._180_._peg_._10 or 33959_._180_._peg_._11 or 33959_._180_._peg_._12 or 33959_._180_._peg_._13 or 33959_._180_._peg_._14 or 33959_._180_._peg_._15 or 33959_._180_._peg_._2083 or 33959_._180_._peg_._9) and (33959_._180_._peg_._1293 or 33959_._180_._peg_._2108) and (33959_._180_._peg_._495 or 33959_._180_._peg_._496 or 33959_._180_._peg_._988) and 33959_._180_._peg_._1286 and 33959_._180_._peg_._1287 and 33959_._180_._peg_._1290 and 33959_._180_._peg_._1291 and 33959_._180_._peg_._1747 and 33959_._180_._peg_._1753 and 33959_._180_._peg_._2062 and 33959_._180_._peg_._344 and 33959_._180_._peg_._345 and 33959_._180_._peg_._453 and 33959_._180_._peg_._481 and 33959_._180_._peg_._488 and 33959_._180_._peg_._489 and 33959_._180_._peg_._820 and 33959_._180_._peg_._899

35. ATP:D-ribose-5-phosphate 1-phosphotransferase, EC 2.7.1.18
   ATP + H+ + ribose-5-phosphate <-> ADP + Ribose 1,5-bisphosphate  (cytosol)
   Genes: 33959_._180_._peg_._2093 or 33959_._180_._peg_._2095 or 33959_._180_._peg_._2101 or 33959_._180_._peg_._650

36. isohexadecanoyl-phosphatidate cytidylyltransferase, EC 2.7.7.41
   CTP + 1,2-diisohexadecanoyl-sn-glycerol 3-phosphate <-> PPi + H+ + CDP-1,2-diisohexadecanoylglycerol  (cytosol)
   Genes: 33959_._180_._peg_._69

37. isohexadecanoyl-CDPdiacylglycerol:sn-glycerol-3-phosphate 3-phosphatidyltransferase, EC 2.7.8.5
   Glycerol-3-phosphate + CDP-1,2-diisohexadecanoylglycerol <-> CMP + Diisohexadecanoylphosphatidylglycerophosphate  (cytosol)
   Genes: 33959_._180_._peg_._741

38. rxn03463, EC 2.4.99.8
   CMP-N-acetylneuraminate + GT1a <-> CMP + H+ + GQ1  (cytosol)
   Genes: 33959_._180_._peg_._2056

39. Acylneuraminyl hydrolase, EC 3.2.1.18
   Neu5Ac + GT1b <-> H2O + GQ1  (cytosol)
   Genes: 33959_._180_._peg_._1521

40. Lactose galactohydrolase, EC 3.2.1.108, 3.2.1.23
   H2O + LACT <-> D-Glucose + Galactose  (cytosol)
   Genes: 33959_._180_._peg_._1066 or (33959_._180_._peg_._1069 or 33959_._180_._peg_._1920 or 33959_._180_._peg_._1921 or 33959_._180_._peg_._1922) or 33959_._180_._peg_._1065 or (33959_._180_._peg_._1069 or 33959_._180_._peg_._1920 or 33959_._180_._peg_._1921 or 33959_._180_._peg_._1922)

41. Maltodextrin glucosidase (maltopentaose)
   H2O + Maltopentaose <-> D-Glucose + Maltotetraose  (cytosol)
   Genes: 33959_._180_._peg_._1540

42. Maltodextrin glucosidase (maltohexaose)
   H2O + Maltohexaose <-> D-Glucose + Maltopentaose  (cytosol)
   Genes: 33959_._180_._peg_._1540

43. Maltodextrin glucosidase (maltotetraose)
   H2O + Maltotetraose <-> D-Glucose + Amylotriose  (cytosol)
   Genes: 33959_._180_._peg_._1540

44. D-glucose aldose-ketose-isomerase, EC 5.3.1.5
   D-Glucose <-> D-Fructose  (cytosol)
   Genes: 33959_._180_._peg_._657

45. ATP:D-fructose 6-phosphotransferase, EC 2.7.1.1, 2.7.1.4
   ATP + D-Fructose <-> ADP + H+ + D-fructose-6-phosphate  (cytosol)
   Genes: 33959_._180_._peg_._1300

46. ITP:D-fructose-6-phosphate 1-phosphotransferase, EC 2.7.1.11
   ITP + D-fructose-6-phosphate <-> H+ + IDP + D-fructose-1,6-bisphosphate  (cytosol)
   Genes: 33959_._180_._peg_._1251 or 33959_._180_._peg_._1252

47. UTP:D-fructose-6-phosphate 1-phosphotransferase, EC 2.7.1.11
   UTP + D-fructose-6-phosphate <-> UDP + H+ + D-fructose-1,6-bisphosphate  (cytosol)
   Genes: 33959_._180_._peg_._1251 or 33959_._180_._peg_._1252

48. ADP:D-fructose-6-phosphate 1-phosphotransferase, EC 2.7.1.146
   ADP + D-fructose-6-phosphate <-> AMP + 2 H+ + D-fructose-1,6-bisphosphate  (cytosol)
   Genes: 33959_._180_._peg_._1976

49. CTP:D-fructose-6-phosphate 1-phosphotransferase, EC 2.7.1.11
   CTP + D-fructose-6-phosphate <-> H+ + CDP + D-fructose-1,6-bisphosphate  (cytosol)
   Genes: 33959_._180_._peg_._1251 or 33959_._180_._peg_._1252

50. D-mannose-6-phosphate aldose-ketose-isomerase, EC 5.3.1.8
   D-mannose-6-phosphate <-> D-fructose-6-phosphate  (cytosol)
   Genes: 33959_._180_._peg_._664

51. D-glucose-6-phosphate aldose-ketose-isomerase, EC 5.3.1.9
   D-glucose-6-phosphate <-> D-fructose-6-phosphate  (cytosol)
   Genes: 33959_._180_._peg_._657

52. Maltodextrin glucosidase (maltoheptaose)
   H2O + Maltoheptaose <-> D-Glucose + Maltohexaose  (cytosol)
   Genes: 33959_._180_._peg_._1540

53. beta-glucosidase (methyl-alpha-D-glucoside), EC 3.2.1.21
   H2O + alpha-Methyl-D-glucoside <-> D-Glucose + Methanol  (cytosol)
   Genes: 33959_._180_._peg_._1521

54. beta-glucosidase, EC 3.2.1.21
   H2O + beta-Methylglucoside <-> D-Glucose + Methanol  (cytosol)
   Genes: 33959_._180_._peg_._1521

55. Gal-beta1->3GalNAc-beta1->4Gal-beta1->4Glc-beta1->1'Cer galactohydrolase, EC 3.2.1.23
   H2O + GA1 <-> Galactose + GA2  (cytosol)
   Genes: 33959_._180_._peg_._1069 or 33959_._180_._peg_._1920 or 33959_._180_._peg_._1921 or 33959_._180_._peg_._1922

56. rxn06752, EC 3.2.1.18
   H2O + GM2 <-> Neu5Ac + GA2  (cytosol)
   Genes: 33959_._180_._peg_._1521

57. rxn06394, EC 3.2.1.18
   Neu5Ac + LacCer <-> H2O + GM3  (cytosol)
   Genes: 33959_._180_._peg_._1521

58. rxn03467, EC 3.2.1.18
   H2O + GT1b <-> Neu5Ac + GD1b  (cytosol)
   Genes: 33959_._180_._peg_._1521

59. rxn06760, EC 3.2.1.18
   Neu5Ac + GM1 <-> H2O + GD1a  (cytosol)
   Genes: 33959_._180_._peg_._1521

60. rxn03185, EC 2.4.99.8
   CMP-N-acetylneuraminate + GD1a <-> CMP + H+ + GT1b  (cytosol)
   Genes: 33959_._180_._peg_._2056

61. rxn06759, EC 2.4.99.8
   CMP-N-acetylneuraminate + GM1 <-> CMP + H+ + GD1b  (cytosol)
   Genes: 33959_._180_._peg_._2056

62. ATP:nucleoside-phosphate phosphotransferase, EC 2.7.4.4
   ATP + Nucleoside phosphate <-> ADP + NDP  (cytosol)
   Genes: 33959_._180_._peg_._2060

63. CDP-diacylglycerol synthetase (n-C14:1), EC 2.7.7.41
   CTP + 1,2-ditetradec-7-enoyl-sn-glycerol 3-phosphate <-> PPi + H+ + CDP-1,2-ditetradec-7-enoylglycerol  (cytosol)
   Genes: 33959_._180_._peg_._69

64. Phosphatidylglycerol synthase (n-C14:1), EC 2.7.8.5
   Glycerol-3-phosphate + CDP-1,2-ditetradec-7-enoylglycerol <-> CMP + Phosphatidylglycerophosphate ditetradec-7-enoyl  (cytosol)
   Genes: 33959_._180_._peg_._741

65. Glycerophosphodiester phosphodiesterase (Glycerophosphoglycerol), EC 3.1.4.46
   H2O + Glycerophosphoglycerol <-> H+ + Glycerol-3-phosphate + Glycerol  (cytosol)
   Genes: 33959_._180_._peg_._1136 or 33959_._180_._peg_._1837

66. isopentadecanoyl-CDPdiacylglycerol:sn-glycerol-3-phosphate 3-phosphatidyltransferase, EC 2.7.8.5
   Glycerol-3-phosphate + CDP-1,2-diisopentadecanoylglycerol <-> CMP + Diisopentadecanoylphosphatidylglycerophosphate  (cytosol)
   Genes: 33959_._180_._peg_._741

67. anteisopentadecanoyl-CDPdiacylglycerol:sn-glycerol-3-phosphate 3-phosphatidyltransferase, EC 2.7.8.5
   Glycerol-3-phosphate + CDP-1,2-dianteisopentadecanoylglycerol <-> CMP + Dianteisopentadecanoylphosphatidylglycerophosphate  (cytosol)
   Genes: 33959_._180_._peg_._741

68. Phosphatidylglycerol synthase (n-C16:0), EC 2.7.8.5
   Glycerol-3-phosphate + CDP-1,2-dihexadecanoylglycerol <-> CMP + Phosphatidylglycerophosphate dihexadecanoyl  (cytosol)
   Genes: 33959_._180_._peg_._741

69. Phosphatidylglycerol synthase (n-C18:1), EC 2.7.8.5
   Glycerol-3-phosphate + CDP-1,2-dioctadec-11-enoylglycerol <-> CMP + Phosphatidylglycerophosphate dioctadec-11-enoyl  (cytosol)
   Genes: 33959_._180_._peg_._741

70. Phosphatidylglycerol synthase (n-C18:0), EC 2.7.8.5
   Glycerol-3-phosphate + CDP-1,2-dioctadecanoylglycerol <-> CMP + Phosphatidylglycerophosphate dioctadecanoyl  (cytosol)
   Genes: 33959_._180_._peg_._741

71. anteisoheptadecanoyl-CDPdiacylglycerol:sn-glycerol-3-phosphate 3-phosphatidyltransferase, EC 2.7.8.5
   Glycerol-3-phosphate + CDP-1,2-dianteisoheptadecanoylglycerol <-> CMP + Dianteisoheptadecanoylphosphatidylglycerophosphate  (cytosol)
   Genes: 33959_._180_._peg_._741

72. anteisoheptadecanoyl-Phosphatidylglycerophosphate phosphohydrolase, EC 3.1.3.27
   H2O + Dianteisoheptadecanoylphosphatidylglycerophosphate -> Phosphate + H+ + Dianteisoheptadecanoylphosphatidylglycerol  (cytosol)

73. anteisoheptadecanoyl-cardiolipin synthase
   2 Dianteisoheptadecanoylphosphatidylglycerol -> Glycerol + Anteisoheptadecanoylcardiolipin (B. subtilis)  (cytosol)

74. Phosphatidylglycerol synthase (n-C14:0), EC 2.7.8.5
   Glycerol-3-phosphate + CDP-1,2-ditetradecanoylglycerol <-> CMP + Phosphatidylglycerophosphate ditetradecanoyl  (cytosol)
   Genes: 33959_._180_._peg_._741

75. isoheptadecanoyl-CDPdiacylglycerol:sn-glycerol-3-phosphate 3-phosphatidyltransferase, EC 2.7.8.5
   Glycerol-3-phosphate + CDP-1,2-diisoheptadecanoylglycerol <-> CMP + Diisoheptadecanoylphosphatidylglycerophosphate  (cytosol)
   Genes: 33959_._180_._peg_._741

76. isoheptadecanoyl-Phosphatidylglycerophosphate phosphohydrolase, EC 3.1.3.27
   H2O + Diisoheptadecanoylphosphatidylglycerophosphate -> Phosphate + H+ + Diisoheptadecanoylphosphatidylglycerol  (cytosol)

77. isoheptadecanoyl-cardiolipin synthase
   2 Diisoheptadecanoylphosphatidylglycerol -> Glycerol + Isoheptadecanoylcardiolipin (B. subtilis)  (cytosol)

78. isotetradecanoyl-CDPdiacylglycerol:sn-glycerol-3-phosphate 3-phosphatidyltransferase, EC 2.7.8.5
   Glycerol-3-phosphate + CDP-1,2-diisotetradecanoylglycerol <-> CMP + Diisotetradecanoylphosphatidylglycerophosphate  (cytosol)
   Genes: 33959_._180_._peg_._741

79. Phosphatidylglycerol synthase (n-C12:0), EC 2.7.8.5
   Glycerol-3-phosphate + CDP-1,2-didodecanoylglycerol <-> CMP + Phosphatidylglycerophosphate didodecanoyl  (cytosol)
   Genes: 33959_._180_._peg_._741

80. Phosphatidylglycerol synthase (n-C16:1), EC 2.7.8.5
   Glycerol-3-phosphate + CDP-1,2-dihexadec-9-enoylglycerol <-> CMP + Phosphatidylglycerophosphate dihexadec-9-enoyl  (cytosol)
   Genes: 33959_._180_._peg_._741

81. anteisoheptadecanoyl-glycerol-3-phosphate O-acyltransferase, EC 2.3.1.15
   Glycerol-3-phosphate + fa12coa -> CoA + 1-anteisoheptadecanoyl-sn-glycerol 3-phosphate  (cytosol)

82. anteisoheptadecanoyl-1-acylglycerol-3-phosphate O-acyltransferase, EC 2.3.1.51
   fa12coa + 1-anteisoheptadecanoyl-sn-glycerol 3-phosphate -> CoA + H+ + 1,2-dianteisoheptadecanoyl-sn-glycerol 3-phosphate  (cytosol)

83. anteisoheptadecanoyl-phosphatidate cytidylyltransferase, EC 2.7.7.41
   CTP + 1,2-dianteisoheptadecanoyl-sn-glycerol 3-phosphate <-> PPi + H+ + CDP-1,2-dianteisoheptadecanoylglycerol  (cytosol)
   Genes: 33959_._180_._peg_._69

84. anteisoheptadecanoyl-CDPdiacylglycerol-serine O-phosphatidyltransferase, EC 2.7.8.8
   L-Serine + CDP-1,2-dianteisoheptadecanoylglycerol -> CMP + 2 H+ + Dianteisoheptadecanoylphosphatidylserine  (cytosol)

85. anteisoheptadecanoyl-phosphatidylserine decarboxylase, EC 4.1.1.65
   2 H+ + Dianteisoheptadecanoylphosphatidylserine -> CO2 + Dianteisoheptadecanoylphosphatidylethanolamine  (cytosol)

86. anteisoheptadecanoyl-phosphatidic acid phosphatase, EC 3.1.3.4
   H2O + 1,2-dianteisoheptadecanoyl-sn-glycerol 3-phosphate -> Phosphate + H+ + 1,2-Dianteisoheptadecanoyl-sn-glycerol  (cytosol)

87. anteisoheptadecanoyl-UDP-glucosyltransferase (monoglucosyl)
   UDP-glucose + 1,2-Dianteisoheptadecanoyl-sn-glycerol -> UDP + Monoglucosyl-1,2 dianteisoheptadecanoylglycerol  (cytosol)

88. anteisoheptadecanoyl-UDP-glucosyltransferase (diglucosyl)
   UDP-glucose + Monoglucosyl-1,2 dianteisoheptadecanoylglycerol -> UDP + Diglucosyl-1,2 dianteisoheptadecanoylglycerol  (cytosol)

89. anteisoheptadecanoyl-lipoteichoic acid synthesis (n=24), linked, unsubstituted, EC 2.7.8.12
   24 CDPglycerol + Diglucosyl-1,2 dianteisoheptadecanoylglycerol <-> 24 CMP + 24 H+ + Anteisoheptadecanoyllipoteichoic acid (n=24), linked, unsubstituted  (cytosol)
   Genes: 33959_._180_._peg_._905

90. anteisoheptadecanoyl-lipoteichoic acid synthesis (n=24), linked, glucose substituted, EC 2.4.1.52
   24 UDP-glucose + Anteisoheptadecanoyllipoteichoic acid (n=24), linked, unsubstituted <-> 24 UDP + Anteisoheptadecanoyllipoteichoic acid (n=24), linked, glucose substituted  (cytosol)
   Genes: 33959_._180_._peg_._911

91. anteisoheptadecanoyl-lipoteichoic acid synthesis (n=24), unlinked, D-alanine substituted
   24 ATP + 24 D-Alanine + Anteisoheptadecanoyllipoteichoic acid (n=24), linked, unsubstituted -> 24 PPi + 24 AMP + 48 H+ + Anteisoheptadecanoyllipoteichoic acid (n=24), linked, D-alanine substituted  (cytosol)
   Genes: 33959_._180_._peg_._1194

92. anteisoheptadecanoyl-lipoteichoic acid synthesis (n=24), linked, N-acetylglucosamine substituted, EC 2.7.8.-
   24 UDP-N-acetylglucosamine + Anteisoheptadecanoyllipoteichoic acid (n=24), linked, unsubstituted -> 24 UDP + Anteisoheptadecanoyllipoteichoic acid (n=24), linked, N-acetyl-D-glucosamine  (cytosol)

93. Lysophospholipase L2 (2-acylglycerophosphotidate, n-C18:0), EC 3.1.1.5
   2 H+ + Glycerol-3-phosphate + ocdca -> H2O + 2-octadecanoyl-sn-glycerol 3-phosphate  (cytosol)

94. Phospholipase A1 (phosphatidate, n-C18:0) (periplasm), EC 3.1.1.32
   H+ + ocdca + 2-octadecanoyl-sn-glycerol 3-phosphate -> H2O + 1,2-dioctadecanoyl-sn-glycerol 3-phosphate  (cytosol)

95. CDP-diacylglycerol synthetase (n-C18:0), EC 2.7.7.41
   CTP + 1,2-dioctadecanoyl-sn-glycerol 3-phosphate <-> PPi + H+ + CDP-1,2-dioctadecanoylglycerol  (cytosol)
   Genes: 33959_._180_._peg_._69

96. Phosphatidate phosphatase (n-C18:0), EC 3.1.3.4
   H2O + 1,2-dioctadecanoyl-sn-glycerol 3-phosphate -> Phosphate + H+ + 1,2-Diacyl-sn-glycerol dioctadecanoyl  (cytosol)

97. stearoyl-UDP-glucosyltransferase (monoglucosyl)
   UDP-glucose + 1,2-Diacyl-sn-glycerol dioctadecanoyl -> UDP + Monoglucosyl-1,2 distearoylglycerol  (cytosol)

98. stearoyl-UDP-glucosyltransferase (diglucosyl)
   UDP-glucose + Monoglucosyl-1,2 distearoylglycerol -> UDP + Diglucosyl-1,2 distearoylglycerol  (cytosol)

99. stearoyl-lipoteichoic acid synthesis (n=24), linked, unsubstituted, EC 2.7.8.12
   24 CDPglycerol + Diglucosyl-1,2 distearoylglycerol <-> 24 CMP + 24 H+ + Stearoyllipoteichoic acid (n=24), linked, unsubstituted  (cytosol)
   Genes: 33959_._180_._peg_._905

100. stearoyl-lipoteichoic acid synthesis (n=24), linked, glucose substituted, EC 2.4.1.52
   24 UDP-glucose + Stearoyllipoteichoic acid (n=24), linked, unsubstituted <-> 24 UDP + Stearoyllipoteichoic acid (n=24), linked, glucose substituted  (cytosol)
   Genes: 33959_._180_._peg_._911

101. stearoyl-lipoteichoic acid synthesis (n=24), unlinked, D-alanine substituted
   24 ATP + 24 D-Alanine + Stearoyllipoteichoic acid (n=24), linked, unsubstituted -> 24 PPi + 24 AMP + 48 H+ + Stearoyllipoteichoic acid (n=24), linked, D-alanine substituted  (cytosol)
   Genes: 33959_._180_._peg_._1194

102. stearoyl-lipoteichoic acid synthesis (n=24), linked, N-acetylglucosamine substituted, EC 2.7.8.-
   24 UDP-N-acetylglucosamine + Stearoyllipoteichoic acid (n=24), linked, unsubstituted -> 24 UDP + Stearoyllipoteichoic acid (n=24), linked, N-acetyl-D-glucosamine  (cytosol)

103. isoheptadecanoyl-glycerol-3-phosphate O-acyltransferase, EC 2.3.1.15
   Glycerol-3-phosphate + fa11coa -> CoA + 1-isoheptadecanoyl-sn-glycerol 3-phosphate  (cytosol)

104. isoheptadecanoyl-1-acylglycerol-3-phosphate O-acyltransferase, EC 2.3.1.51
   fa11coa + 1-isoheptadecanoyl-sn-glycerol 3-phosphate -> CoA + H+ + 1,2-diisoheptadecanoyl-sn-glycerol 3-phosphate  (cytosol)

105. isoheptadecanoyl-phosphatidate cytidylyltransferase, EC 2.7.7.41
   CTP + 1,2-diisoheptadecanoyl-sn-glycerol 3-phosphate <-> PPi + H+ + CDP-1,2-diisoheptadecanoylglycerol  (cytosol)
   Genes: 33959_._180_._peg_._69

106. isoheptadecanoyl-CDPdiacylglycerol-serine O-phosphatidyltransferase, EC 2.7.8.8
   L-Serine + CDP-1,2-diisoheptadecanoylglycerol -> CMP + 2 H+ + Diisoheptadecanoylphosphatidylserine  (cytosol)

107. isoheptadecanoyl-phosphatidylserine decarboxylase, EC 4.1.1.65
   2 H+ + Diisoheptadecanoylphosphatidylserine -> CO2 + Diisoheptadecanoylphosphatidylethanolamine  (cytosol)

108. isoheptadecanoyl-phosphatidic acid phosphatase, EC 3.1.3.4
   H2O + 1,2-diisoheptadecanoyl-sn-glycerol 3-phosphate -> Phosphate + H+ + 1,2-Diisoheptadecanoyl-sn-glycerol  (cytosol)

109. isoheptadecanoyl-UDP-glucosyltransferase (monoglucosyl)
   UDP-glucose + 1,2-Diisoheptadecanoyl-sn-glycerol -> UDP + Monoglucosyl-1,2 diisoheptadecanoylglycerol  (cytosol)

110. isoheptadecanoyl-UDP-glucosyltransferase (diglucosyl)
   UDP-glucose + Monoglucosyl-1,2 diisoheptadecanoylglycerol -> UDP + Diglucosyl-1,2 diisoheptadecanoylglycerol  (cytosol)

111. isoheptadecanoyl-lipoteichoic acid synthesis (n=24), linked, unsubstituted, EC 2.7.8.12
   24 CDPglycerol + Diglucosyl-1,2 diisoheptadecanoylglycerol <-> 24 CMP + 24 H+ + Isoheptadecanoyllipoteichoic acid (n=24), linked, unsubstituted  (cytosol)
   Genes: 33959_._180_._peg_._905

112. isoheptadecanoyl-lipoteichoic acid synthesis (n=24), linked, glucose substituted, EC 2.4.1.52
   24 UDP-glucose + Isoheptadecanoyllipoteichoic acid (n=24), linked, unsubstituted <-> 24 UDP + Isoheptadecanoyllipoteichoic acid (n=24), linked, glucose substituted  (cytosol)
   Genes: 33959_._180_._peg_._911

113. isoheptadecanoyl-lipoteichoic acid synthesis (n=24), unlinked, D-alanine substituted
   24 ATP + 24 D-Alanine + Isoheptadecanoyllipoteichoic acid (n=24), linked, unsubstituted -> 24 PPi + 24 AMP + 48 H+ + Isoheptadecanoyllipoteichoic acid (n=24), linked, D-alanine substituted  (cytosol)
   Genes: 33959_._180_._peg_._1194

114. isoheptadecanoyl-lipoteichoic acid synthesis (n=24), linked, N-acetylglucosamine substituted, EC 2.7.8.-
   24 UDP-N-acetylglucosamine + Isoheptadecanoyllipoteichoic acid (n=24), linked, unsubstituted -> 24 UDP + Isoheptadecanoyllipoteichoic acid (n=24), linked, N-acetyl-D-glucosamine  (cytosol)

115. NADH dehydrogenase (menaquinone-8 & 0 protons), EC 1.6.5.3
   NADH + H+ + Menaquinone 8 -> NAD + Menaquinol 8  (cytosol)
   Genes: 33959_._180_._peg_._1070 or 33959_._180_._peg_._257

116. quinone reductase, EC 1.6.5.2, 1.6.5.3
   NADH + H+ + 2-Demethylmenaquinone 8 -> NAD + 2-Demethylmenaquinol 8  (cytosol)
   Genes: 33959_._180_._peg_._1070 or 33959_._180_._peg_._257

117. rxn02687, EC 1.1.1.379, 1.2.1.-
   NAD + (R)-Mandelate <-> NADH + H+ + Benzoylformate  (cytosol)
   Genes: 33959_._180_._peg_._413

118. 2-Aryl-2-methylmalonate carboxy-lyase, EC 4.1.1.76
   H+ + 2-Aryl-2-methylmalonate <-> CO2 + 2-Arylpropionate  (cytosol)
   Genes: 33959_._180_._peg_._1584

119. ATP:sedoheptulose 1-phosphotransferase, EC 2.7.1.3
   ATP + Volemulose <-> ADP + Sedoheptulose 1-phosphate  (cytosol)
   Genes: 33959_._180_._peg_._1017

120. reduced-riboflavin:NAD+ oxidoreductase, EC 1.5.1.30, 1.5.1.41
   NADH + 2 H+ + Riboflavin <-> NAD + Reduced riboflavin  (cytosol)
   Genes: 33959_._180_._peg_._2053 or 33959_._180_._peg_._296